Streptomycin biosynthesis in Gardnerella vaginalis
Subsystem of 2702.176 (emmamglass/bacterialvaginosis_interactions), a genome-scale metabolic model of Gardnerella vaginalis. It holds 6 reactions and 11 genes.
The model file names no subsystems; reactions are grouped by the subsystem or pathway that their identifiers have in BiGG, VMH, KEGG or MetaCyc, so a group may be only a fragment of its pathway.
Identifiers like tto:Thethe_01622 are KEGG genes, often of other species, which seem to stand in for this genome's matching genes.

- ATP + D-Glucose ⇌ ADP + H+ + D-glucose-6-phosphate in the cytosol. Hexokinase (EC 2.7.1.1, 2.7.1.2), encoded by tto:Thethe_01622 or gvg:HMPREF0421_20174 or pmo:Pmob_0855 or gvg:HMPREF0421_20897 or art:Arth_0580 or cazo:G3A45_06055.
- 6-O-phosphonato-alpha-D-glucopyranose → Inositol 3-phosphate in the cytosol. 1D-myo-inositol-3-phosphate lyase (isomerizing) (EC 5.5.1.4), encoded by gvh:HMPREF9231_1287.
- Inositol 3-phosphate + H2O → Phosphate + L-Inositol in the cytosol. Myo-Inositol-1(Or 4)-Monophosphatase (EC 3.1.3.25), encoded by gvg:HMPREF0421_20796.
- TTP + Glucose-1-phosphate ⇌ PPi + dTDPglucose in the cytosol. Dttp:Alpha-D-Glucose-1-Phosphate Thymidylyltransferase (EC 2.7.7.24), encoded by gvg:HMPREF0421_20399.
- dTDPglucose → H2O + dTDP-4-oxo-6-deoxy-D-glucose in the cytosol. Dtdp-Glucose 4,6-Dehydratase (EC 4.2.1.46), encoded by gvh:HMPREF9231_1155.
- dTDP-4-oxo-6-deoxy-D-glucose ⇌ dTDP-4-oxo-L-rhamnose in the cytosol. dTDP-4-dehydro-6-deoxy-D-glucose 3,5-epimerase (EC 5.1.3.13), encoded by mhos:CXR34_13810.